Leptolyngbya_sp.O-77 (paromita98/RECONSTRUCTION-OF-GENOME-SCALE-METABOLIC-MODEL): sulfate activation for sulfonation
Organism: an organism or community that the file does not name
4 reactions and 2 genes.

1. ATP:sulfate adenylyltransferase (rxn00379_c0), EC 2.7.7.4
   ATP + Sulfate ⇌ PPi + APS  (cytosol)
   Genes: NZ_AP017367_1_2486710_2485592

2. ATP:adenylylsulfate 3'-phosphotransferase (rxn00361_c0), EC 2.7.1.25
   ATP + APS → H+ + ADP + 3-phosphoadenylylsulfate  (cytosol)
   Genes: NZ_AP017367_1_4085444_4084917

3. ATP:selenate adenylyltransferase (rxn03373_c0), EC 2.7.7.4
   ATP + Selenate → PPi + H+ + Adenylylselenate  (cytosol)
   Genes: NZ_AP017367_1_2486710_2485592

4. ATP:adenylylsulfate 3'-phosphotransferase (rxn03372_c0), EC 2.7.1.25
   ATP + Adenylylselenate → H+ + ADP + 3'-Phosphoadenylylselenate  (cytosol)
   Genes: NZ_AP017367_1_4085444_4084917

Genes: NZ_AP017367_1_4085444_4084917, NZ_AP017367_1_2486710_2485592